Lactobacillus paraplantarum L-ZS9 (Tjmoutinho/Lactobacillus): Amino sugar and nucleotide sugar metabolism
Organism: Lactiplantibacillus paraplantarum
14 reactions and 14 genes.
The model file names no subsystems; reactions are grouped by the subsystem or pathway that their identifiers have in BiGG, VMH, KEGG or MetaCyc, so a group may be only a fragment of its pathway.

1. CDP-3,6-dideoxy-D-glucose 2-epimerase, EC 5.1.3.10
   CDPparatose ⇌ CDPtyvelose  (cytosol)
   Genes: 60520_._3_._peg_._2052

2. N-Acetyl-D-glucosamine-6-phosphate amidohydrolase, EC 3.5.1.25
   H2O + N-Acetyl-D-glucosamine 6-phosphate ⇌ Acetate + D-Glucosamine phosphate  (cytosol)
   Genes: 60520_._3_._peg_._530

3. D-glucosamine-6-phosphate aminohydrolase (ketol isomerizing), EC 3.5.99.6
   H2O + D-Glucosamine phosphate → NH3 + D-fructose-6-phosphate  (cytosol)
   Genes: 60520_._3_._peg_._684

4. D-Glucosamine 1-phosphate 1,6-phosphomutase, EC 5.4.2.10
   D-Glucosamine1-phosphate ⇌ D-Glucosamine phosphate  (cytosol)
   Genes: 60520_._3_._peg_._1540

5. N-Acetyl-D-glucosamine 6-phosphate 2-epimerase, EC 5.1.3.9
   N-Acetyl-D-glucosamine 6-phosphate ⇌ N-Acetylmannosamine 6-phosphate  (cytosol)
   Genes: 60520_._3_._peg_._2190

6. ATP:N-acyl-D-mannosamine 6-phosphotransferase, EC 2.7.1.60
   ATP + N-Acetyl-D-mannosamine ⇌ ADP + H+ + N-Acetylmannosamine 6-phosphate  (cytosol)
   Genes: 60520_._3_._peg_._421

7. UDP-N-acetylmuramate:NADP+ oxidoreductase, EC 1.1.1.158, 1.3.1.98
   NADP + UDP-MurNAc ⇌ NADPH + H+ + UDP-N-acetylglucosamine enolpyruvate  (cytosol)
   Genes: 60520_._3_._peg_._1534

8. Phosphoenolpyruvate:UDP-N-acetyl-D-glucosamine 1-carboxyvinyl-transferase, EC 2.5.1.7
   UDP-N-acetylglucosamine + Phosphoenolpyruvate ⇌ Phosphate + UDP-N-acetylglucosamine enolpyruvate  (cytosol)
   Genes: 60520_._3_._peg_._1743 or 60520_._3_._peg_._2675

9. Acetyl-CoA:D-glucosamine-1-phosphate N-acetyltransferase, EC 2.3.1.157
   Acetyl-CoA + D-Glucosamine1-phosphate → CoA + H+ + N-Acetyl-D-glucosamine1-phosphate  (cytosol)
   Genes: 60520_._3_._peg_._1766 and 60520_._3_._peg_._1766

10. UTP:N-acetyl-alpha-D-glucosamine-1-phosphate uridylyltransferase, EC 2.7.7.23
   UTP + N-Acetyl-D-glucosamine1-phosphate ⇌ PPi + UDP-N-acetylglucosamine  (cytosol)
   Genes: (60520_._3_._peg_._1766 and 60520_._3_._peg_._1766) or 60520_._3_._peg_._2119

11. UDP-N-acetyl-D-glucosamine 2-epimerase, EC 3.2.1.183, 5.1.3.14
   H2O + UDP-N-acetylglucosamine → UDP + N-Acetyl-D-mannosamine  (cytosol)
   Genes: 60520_._3_._peg_._2052

12. UDP-N-acetyl-D-glucosamine 4-epimerase, EC 5.1.3.2, 5.1.3.7
   UDP-N-acetylglucosamine ⇌ UDP-N-acetyl-D-galactosamine  (cytosol)
   Genes: 60520_._3_._peg_._1446 or 60520_._3_._peg_._2261

13. UDP-N-acetyl-D-glucosamine 2-epimerase, EC 5.1.3.14
   UDP-N-acetylglucosamine ⇌ UDP-N-acetyl-D-mannosamine  (cytosol)
   Genes: 60520_._3_._peg_._2052

14. ATP:D-galacturonate 1-phosphotransferase, EC 2.7.1.44
   ATP + D-Galacturonate ⇌ ADP + H+ + D-Galacturonate 1-phosphate  (cytosol)
   Genes: 60520_._3_._peg_._2340